Histidine metabolism - Escherichia coli O139:H28 E24377A (ETEC)
KEGG pathway ecw00340
Organism: Escherichia coli O139:H28 E24377A (ETEC) (Prokaryotes > Bacteria > Enterobacteria > Escherichia)
Genes are placed on KEGG's reference pathway by orthology. The organism may not use every step.
Class: Metabolism > Amino acid metabolism

## Histidine biosynthesis, PRPP => histidine (module M00026, complete in this genome)
(1) 5-Phospho-alpha-D-ribose 1-diphosphate <=> 1-(5-Phospho-D-ribosyl)-ATP. 1-(5-Phospho-D-ribosyl)-ATP + Diphosphate <=> ATP + 5-Phospho-alpha-D-ribose 1-diphosphate (R01071, EC 2.4.2.17). Catalysed by ATP phosphoribosyltransferase: hisG (EcE24377A_2310).
(2) 1-(5-Phospho-D-ribosyl)-ATP => Phosphoribosyl-AMP. 1-(5-Phospho-D-ribosyl)-ATP + H2O <=> Phosphoribosyl-AMP + Diphosphate (R04035, EC 3.6.1.31). Catalysed by phosphoribosyl-AMP cyclohydrolase / phosphoribosyl-ATP pyrophosphohydrolase: hisIE (EcE24377A_2317).
(3) Phosphoribosyl-AMP => 5-(5-Phospho-D-ribosylaminoformimino)-1-(5-phosphoribosyl)-imidazole-4-carboxamide. Phosphoribosyl-AMP + H2O <=> 5-(5-Phospho-D-ribosylaminoformimino)-1-(5-phosphoribosyl)-imidazole-4-carboxamide (R04037, EC 3.5.4.19). Catalysed by phosphoribosyl-AMP cyclohydrolase / phosphoribosyl-ATP pyrophosphohydrolase: hisIE.
(4) 5-(5-Phospho-D-ribosylaminoformimino)-1-(5-phosphoribosyl)-imidazole-4-carboxamide <=> N-(5'-Phospho-D-1'-ribulosylformimino)-5-amino-1-(5''-phospho-D-ribosyl)-4-imidazolecarboxamide (R04640, EC 5.3.1.16). Catalysed by phosphoribosylformimino-5-aminoimidazole carboxamide ribotide isomerase: hisA (EcE24377A_2315).
(5) N-(5'-Phospho-D-1'-ribulosylformimino)-5-amino-1-(5''-phospho-D-ribosyl)-4-imidazolecarboxamide => D-erythro-1-(Imidazol-4-yl)glycerol 3-phosphate. N-(5'-Phospho-D-1'-ribulosylformimino)-5-amino-1-(5''-phospho-D-ribosyl)-4-imidazolecarboxamide + L-Glutamine <=> D-erythro-1-(Imidazol-4-yl)glycerol 3-phosphate + 1-(5'-Phosphoribosyl)-5-amino-4-imidazolecarboxamide + L-Glutamate (R04558, EC 4.3.2.10). Catalysed by imidazole glycerol-phosphate synthase subunit HisF: hisF (EcE24377A_2316); imidazole glycerol-phosphate synthase subunit HisH: hisH (EcE24377A_2314).
(6) D-erythro-1-(Imidazol-4-yl)glycerol 3-phosphate => 3-(Imidazol-4-yl)-2-oxopropyl phosphate. D-erythro-1-(Imidazol-4-yl)glycerol 3-phosphate <=> 3-(Imidazol-4-yl)-2-oxopropyl phosphate + H2O (R03457, EC 4.2.1.19). Catalysed by imidazoleglycerol-phosphate dehydratase / histidinol-phosphatase: hisB (EcE24377A_2313).
(7) 3-(Imidazol-4-yl)-2-oxopropyl phosphate <=> L-Histidinol phosphate. L-Histidinol phosphate + 2-Oxoglutarate <=> 3-(Imidazol-4-yl)-2-oxopropyl phosphate + L-Glutamate (R03243, EC 2.6.1.9). Catalysed by histidinol-phosphate aminotransferase: hisC (EcE24377A_2312).
(8) L-Histidinol phosphate => L-Histidinol. L-Histidinol phosphate + H2O <=> L-Histidinol + Orthophosphate (R03013, EC 3.1.3.15). Catalysed by imidazoleglycerol-phosphate dehydratase / histidinol-phosphatase: hisB.
(9) L-Histidinol => L-Histidinal. L-Histidinol + NAD+ <=> L-Histidinal + NADH + H+ (R03012, EC 1.1.1.23). Catalysed by histidinol dehydrogenase: hisD (EcE24377A_2311).
(10) L-Histidinal => L-Histidine. L-Histidinal + H2O + NAD+ <=> L-Histidine + NADH + H+ (R01163, EC 1.1.1.23). Catalysed by histidinol dehydrogenase: hisD.

## Further reactions
L-Glutamate + L-Cysteine => gamma-L-Glutamyl-L-cysteine. ATP + L-Glutamate + L-Cysteine <=> ADP + Orthophosphate + gamma-L-Glutamyl-L-cysteine (R00894, EC 6.3.2.2). Catalysed by glutamate---cysteine ligase: gshA (EcE24377A_2971).

## Modules complete in this genome
Histidine biosynthesis, PRPP => histidine (M00026)
